gapseq_com (YunliEricHsieh/IMIC): dTDP-3-acetamido-alpha-D-fucose biosynthesis
Organism: an organism or community that the file does not name
3 reactions and 3 genes.
The model file names no subsystems; reactions are grouped by the subsystem or pathway that their identifiers have in BiGG, VMH, KEGG or MetaCyc, so a group may be only a fragment of its pathway.

- Glucose-1-phosphate-c0 + TTP-c0 -> PPi-c0 + dTDPglucose-c0 in the c 8. dTTP:alpha-D-glucose-1-phosphate thymidylyltransferase, encoded by HLX50_21060.
- dTDPglucose-c0 -> dTDP-4-oxo-6-deoxy-D-glucose-c0 + H2O-c0 in the c 8. dTDPglucose 4,6-hydro-lyase, encoded by HLX50_10720.
- PPi-c0 + dTDPglucose-c0 -> Glucose-1-phosphate-c0 + TTP-c0 in the c 8. dTTP:alpha-D-glucose-1-phosphate thymidylyltransferase, encoded by HLX50_20970.

Genes: HLX50_21060, HLX50_10720, HLX50_20970